blankName (QuantitativeBiology/ai-hackathon-humangem): Biotin metabolism
Organism: Homo sapiens
12 reactions and 2 genes.

- biocytin + H2O => biotin + lysine in the nucleus. N6-D-Biotinyl-L-lysine amidohydrolase (EC 3.5.1.12), encoded by BTD.
- biocytin + H2O => biotin + lysine in the extracellular. N6-D-Biotinyl-L-lysine amidohydrolase (EC 3.5.1.12), encoded by BTD.
- biocytin + H2O => biotin + lysine in the cytosol. N6-D-Biotinyl-L-lysine amidohydrolase (EC 3.5.1.12), encoded by BTD.
- ATP + biotin + H+ => biotinyl-5-AMP + PPi in the cytosol. biotin:CoA ligase (AMP-forming) (EC 6.3.4.9, 6.3.4.10, 6.3.4.11, 6.3.4.15), encoded by HLCS.
- apoC-lys + biotinyl-5-AMP => AMP + apoC-lys_btn + H+ in the cytosol. Biotinyl-5'-AMP:apo-[carboxylase] ligase (AMP-forming) (EC 6.3.4.9, 6.3.4.10, 6.3.4.11, 6.3.4.15), encoded by HLCS.
- apoC-lys_btn + H2O => MAM00185c + biocytin in the cytosol. MAR07671 (EC 3.4.-.-), no gene assigned.
- MAM00185c + lysine => apoC-lys + H+ + H2O in the cytosol. MAR07669, no gene assigned.
- lysine + MAM00185m => H+ + H2O + apoC-lys in the mitochondria. Apocarboxylase Formation, Mitochondrial, no gene assigned.
- apoC-lys + biotinyl-5-AMP => AMP + H+ + apoC-lys_btn in the mitochondria. Holocarboxylase Synthestase (Biotin Protein Ligase), Mitochondrial (EC 3.5.1.12), encoded by HLCS.
- H2O + apoC-lys_btn => MAM00185m + biocytin in the mitochondria. Proteolysis of ApoC-Lys-Biotin, Mitochondrial, no gene assigned.
- H2O + biocytin => lysine + biotin in the mitochondria. Biotinidase (Biotin), Mitochondrial (EC 3.5.1.12), encoded by BTD. PMID 12459313, 15059618.
- ATP + H+ + biotin => PPi + biotinyl-5-AMP in the mitochondria. Biotin-[Acetyl Coenzyme A-Carboxylase] Ligase, Mitochondrial (EC 6.3.4.15), encoded by HLCS. PMID 12459313, 7842009.